AGORA2 Salmonella enterica subsp enterica serovar Gallinarum str 9184: Tetrahydrobiopterin metabolism
Organism: Salmonella enterica subsp enterica serovar Gallinarum str 9184
3 reactions and 2 genes.

reaction | equation | compartment | EC | gene rule | PMID
6, 7-Dihydropteridine Reductase | 6,7-dihydrobiopterin + proton + Nicotinamide adenine dinucleotide - reduced → Nicotinamide adenine dinucleotide + 5,6,7,8-tetrahydrobiopterin | cytosol | 1.5.1.34 | SEEG9184_RS17895 | -
GTP Cyclohydrolase I | GTP + Water → 7,8-dihydroneopterin 3-triphosphate(4-) + Formate + proton | cytosol | 3.5.4.16 | 685040.3.627_1.peg | -
NADPH:6, 7-Dihydropteridine Oxidoreductase Ec:1.5.1.34 | 6,7-dihydrobiopterin + proton + Nicotinamide adenine dinucleotide phosphate - reduced → Nicotinamide adenine dinucleotide phosphate + 5,6,7,8-tetrahydrobiopterin | cytosol | - | SEEG9184_RS17895 | -